Transport, Peroxisomal in Homo sapiens
Subsystem of SK_OV_3_Zielinski_2017_core (PhysiCelldFBA/dfba_sbml_models), a genome-scale metabolic model of Homo sapiens. It holds 12 reactions.
The model file names no subsystems; reactions are grouped by the subsystem or pathway that their identifiers have in BiGG, VMH, KEGG or MetaCyc, so a group may be only a fragment of its pathway.

1. ADP transporter, peroxisomal (ADPtx)
   ADP [cytosol] <-> ADP [peroxisome]

2. ATP transporter, peroxisomal (ATPtx)
   ATP [cytosol] <-> ATP [peroxisome]

3. CO2 peroxisomal transport (CO2tp)
   CO2 [cytosol] <-> CO2 [peroxisome]

4. coenzyme A transport, peroxisomal (COAtp)
   Coenzyme A [cytosol] <-> Coenzyme A [peroxisome]

5. lipid, flip-flop intracellular transport (FRDPtr)
   Farnesyl diphosphate [peroxisome] <-> Farnesyl diphosphate [endoplasmic reticulum]

6. H2O transport, peroxisomal (H2Otp)
   H2O [cytosol] <-> H2O [peroxisome]

7. Hydroxymethylglutaryl-CoA reversible peroxisomal transport (HMGCOAtx)
   Hydroxymethylglutaryl-CoA [cytosol] <-> Hydroxymethylglutaryl-CoA [peroxisome]

8. H transporter, peroxisome (Htx)
   H+ [cytosol] <-> H+ [peroxisome]

9. NADPH transporter, peroxisome (NADPHtxu)
   Nicotinamide adenine dinucleotide phosphate - reduced [cytosol] -> Nicotinamide adenine dinucleotide phosphate - reduced [peroxisome]

10. NADP transporter, peroxisome (NADPtxu)
   Nicotinamide adenine dinucleotide phosphate [peroxisome] -> Nicotinamide adenine dinucleotide phosphate [cytosol]

11. O2  transport, peroxisomal (O2tp)
   O2 [cytosol] <-> O2 [peroxisome]

12. Diphosphate transporter, peroxisome (PPItx)
   Diphosphate [cytosol] <-> Diphosphate [peroxisome]